# Butanoate metabolism - Fusobacterium vincentii 3_1_27
KEGG pathway fnt00650
Organism: Fusobacterium vincentii 3_1_27 (Prokaryotes > Bacteria > Fusobacteriota > Fusobacterium)
Derived from the reference map by orthology, which does not show that the pathway is active here.
Class: Metabolism > Carbohydrate metabolism

Reactions:
Acetyl-CoA <=> Acetoacetyl-CoA. 2 Acetyl-CoA <=> CoA + Acetoacetyl-CoA (R00238, EC 2.3.1.9). Catalysed by acetyl-CoA C-acetyltransferase: HMPREF0405_01215.
Acetoacetyl-CoA <=> Acetoacetate. Acetoacetyl-CoA + Acetate <=> Acetoacetate + Acetyl-CoA (R01359, EC 2.8.3.8). Catalysed by acetate CoA/acetoacetate CoA-transferase alpha subunit: HMPREF0405_01375; acetate CoA/acetoacetate CoA-transferase beta subunit: HMPREF0405_01376.
Pyruvate => Acetyl-CoA. Acetyl-CoA + Formate <=> CoA + Pyruvate (R00212, EC 2.3.1.54). Catalysed by formate C-acetyltransferase: HMPREF0405_00299.
Pyruvate => Acetyl-CoA. 2 Reduced ferredoxin + Acetyl-CoA + CO2 + 2 H+ <=> 2 Oxidized ferredoxin + Pyruvate + CoA (R01196, EC 1.2.7.1). Catalysed by pyruvate-ferredoxin/flavodoxin oxidoreductase: HMPREF0405_00622, HMPREF0405_01951.
Butanal => Butanoyl-CoA. Butanal + CoA + NAD+ <=> Butanoyl-CoA + NADH + H+ (R01172, EC 1.2.1.10). Catalysed by acetaldehyde dehydrogenase (acetylating): HMPREF0405_01531.
Butanoyl-CoA => Crotonoyl-CoA. Butanoyl-CoA + FAD <=> FADH2 + Crotonoyl-CoA (R01175, EC 1.3.8.1). Catalysed by butyryl-CoA dehydrogenase: HMPREF0405_00987.
Butanoyl-CoA <=> Butanoic acid. Butanoyl-CoA + Acetate <=> Butanoic acid + Acetyl-CoA (R01179, EC 2.8.3.8). Catalysed by acetate CoA/acetoacetate CoA-transferase alpha subunit: HMPREF0405_01375; acetate CoA/acetoacetate CoA-transferase beta subunit: HMPREF0405_01376.
Crotonoyl-CoA <=> (S)-3-Hydroxybutanoyl-CoA. (S)-3-Hydroxybutanoyl-CoA <=> Crotonoyl-CoA + H2O (R03026, EC 4.2.1.150). Catalysed by short-chain-enoyl-CoA hydratase: HMPREF0405_00754.
(S)-3-Hydroxybutanoyl-CoA <=> Acetoacetyl-CoA. (S)-3-Hydroxybutanoyl-CoA + NADP+ <=> Acetoacetyl-CoA + NADPH + H+ (R01976, EC 1.1.1.157). Catalysed by 3-hydroxybutyryl-CoA dehydrogenase: HMPREF0405_00755.
4-Hydroxybutanoic acid <=> Succinate semialdehyde. 4-Hydroxybutanoic acid + NAD+ <=> Succinate semialdehyde + NADH + H+ (R01644, EC 1.1.1.61). Catalysed by 4-hydroxybutyrate dehydrogenase: HMPREF0405_01108.
Vinylacetyl-CoA <=> Crotonoyl-CoA (R03031, EC 5.3.3.3). Catalysed by 4-hydroxybutyryl-CoA dehydratase / vinylacetyl-CoA-Delta-isomerase: HMPREF0405_01111.
2-Hydroxyglutarate <=> 2-Hydroxyglutaryl-CoA. Acetyl-CoA + 2-Hydroxyglutarate <=> Acetate + 2-Hydroxyglutaryl-CoA (R04000, EC 2.8.3.12). Catalysed by glutaconate CoA-transferase, subunit A: HMPREF0405_01478; glutaconate CoA-transferase, subunit B: HMPREF0405_01479.
Glutaconyl-1-CoA => Crotonoyl-CoA. Glutaconyl-1-CoA <=> Crotonoyl-CoA + CO2 (R03028, EC 7.2.4.5). Catalysed by glutaconyl-CoA decarboxylase subunit alpha: HMPREF0405_01480; carboxybiotin decarboxylase: HMPREF0405_01477; glutaconyl-CoA/methylmalonyl-CoA decarboxylase subunit gamma: HMPREF0405_01476; glutaconyl-CoA/methylmalonyl-CoA decarboxylase subunit delta: HMPREF0405_01475.
4-Hydroxybutanoic acid <=> 4-Hydroxybutyryl-CoA. 4-Hydroxybutanoic acid + Acetyl-CoA <=> 4-Hydroxybutyryl-CoA + Acetate (R05336, EC 2.8.3.-). Catalysed by 4-hydroxybutyrate CoA-transferase: HMPREF0405_01109, HMPREF0405_00580.
4-Hydroxybutyryl-CoA <=> Crotonoyl-CoA. 4-Hydroxybutyryl-CoA <=> Crotonoyl-CoA + H2O (R10782, EC 4.2.1.120). Catalysed by 4-hydroxybutyryl-CoA dehydratase / vinylacetyl-CoA-Delta-isomerase: HMPREF0405_01111.

Compounds on the reference map, across all species:
Pyruvate; Acetyl-CoA; L-Glutamate; 2-Oxoglutarate; Succinate; Succinyl-CoA; Fumarate; Methanol; Butanoyl-CoA; Acetoacetate; Acetone; Succinate semialdehyde; Butanoic acid; Acetoacetyl-CoA; 4-Aminobutanoate; (S)-3-Hydroxy-3-methylglutaryl-CoA; (R)-Malate; Diacetyl; (R)-Acetoin; Crotonoyl-CoA; 4-Hydroxybutanoic acid; (R)-3-Hydroxybutanoate; (S)-3-Hydroxybutanoyl-CoA; Maleic acid; Butanal; (S)-Acetoin; Propan-2-ol; Vinylacetyl-CoA; Glutaconyl-1-CoA; Butanoylphosphate; 2-Hydroxyglutarate; (R,R)-Butane-2,3-diol; (S,S)-Butane-2,3-diol; 2-Hydroxyglutaryl-CoA; (R)-3-Hydroxybutanoyl-CoA; (R)-3-((R)-3-Hydroxybutanoyloxy)butanoate; (S)-2-Acetolactate; 1-Butanol; Poly-beta-hydroxybutyrate; 3-Butynoate; 3-Butyn-1-al; 3-Butyn-1-ol; 4-Hydroxybutyryl-CoA; Methyl acetate; meso-2,3-Butanediol; Propane; Butane

Related pathways:
Glycolysis / Gluconeogenesis; Citrate cycle (TCA cycle); Alanine, aspartate and glutamate metabolism; Arginine and proline metabolism; Pyruvate metabolism
